iron reduction and absorption in an organism or community that the file does not name
Subsystem of metaCyc (sthiele/pyasp), a genome-scale metabolic model of an organism or community that the file does not name. It holds 3 reactions.
The model file names no subsystems; reactions are grouped by the subsystem or pathway that their identifiers have in BiGG, VMH, KEGG or MetaCyc, so a group may be only a fragment of its pathway.

- 2 Fe2+: Fe [CCO-EXTRACELLULAR] <-> 2 Fe2+: Fe [CCO-CYTOSOL]. RXN-9458.ce, no gene assigned.
- 2 Fe3+: Fe + NADH: C21H27N7O14P2 <-> H+: H + 2 Fe2+: Fe + NAD+: C21H26N7O14P2 in the CCO-CYTOSOL. NADH:Fe2+ oxidoreductase, no gene assigned.
- 2 Fe2+: Fe [CCO-EXTRACELLULAR] <-> 2 Fe2+: Fe [CCO-CYTOSOL]. RXN-9458.ce, no gene assigned.